Exchange and demand reactions in Shewanella oneidensis MR-1
Subsystem of Pinchuck2010 - Genome-scale metabolic network of Shewanella oneidensis (iSO783) (Unsaif/metabolic_modelling_advancements), a genome-scale metabolic model of Shewanella oneidensis MR-1. It holds 95 reactions.

Boundary reactions, extracellular, both ways: ac; acgam; adn; akg; ala-D; ala-L; arg-L; arsna; arsni2; asp-L; ca2; cbl1; cl; co2; cobalt2; cobalt3; Cr(OH)3; cro4; cu2; cys-L; cytd; dad-2; dcyt; dms; dmso; duri; etoh; fe2; fe3; for; frmd; fum; gln-L; glu-L; gly; gly-asp-L; glyclt; glyc-R; gly-glu-L; gthrd; h; h2; h2o; h2o2; h2s; hdca; hg2; ile-L; indole; inoshp; inospp1; ins; k; lac-D; lac-L; leu-L; lys-L; mal-L; mg2; mn2; mn4o; mobd; na1; nh4; ni2; nmn; no2; no3; o2; ocdca; orn-L; pi; ppa; ptrc; pyr; ser-L; so3; so4; succ; thm; thr-L; thymd; tma; tmao; trp-L; tsul; ttdca; tttnt; tyr-L; ura; urdio; uri; urnyl; val-L; wo4.